Phosphonate and phosphinate metabolism - Yersinia pestis D106004
KEGG pathway ypd00440
Organism: Yersinia pestis D106004 (Prokaryotes > Bacteria > Enterobacteria > Yersinia)
Derived from the reference map by orthology, which does not show that the pathway is active here.
Class: Metabolism > Metabolism of other amino acids

Reactions
  Methylphosphonate => alpha-D-Ribose 1-methylphosphonate 5-triphosphate. ATP + Methylphosphonate <=> alpha-D-Ribose 1-methylphosphonate 5-triphosphate + Adenine (R10185, EC 2.7.8.37). Catalysed by alpha-D-ribose 1-methylphosphonate 5-triphosphate synthase subunit PhnL: phnL (YPD4_3045); alpha-D-ribose 1-methylphosphonate 5-triphosphate synthase subunit PhnI: phnI (YPD4_3042); alpha-D-ribose 1-methylphosphonate 5-triphosphate synthase subunit PhnH: phnH (YPD4_3041); alpha-D-ribose 1-methylphosphonate 5-triphosphate synthase subunit PhnG: phnG (YPD4_3040).
  alpha-D-Ribose 1-methylphosphonate 5-triphosphate => alpha-D-Ribose 1-methylphosphonate 5-phosphate. alpha-D-Ribose 1-methylphosphonate 5-triphosphate + H2O <=> alpha-D-Ribose 1-methylphosphonate 5-phosphate + Diphosphate (R10186, EC 3.6.1.63). Catalysed by alpha-D-ribose 1-methylphosphonate 5-triphosphate diphosphatase: phnM (YPD4_3046).
  alpha-D-Ribose 1-methylphosphonate 5-phosphate => Methane + alpha-D-Ribose 1,2-cyclic phosphate 5-phosphate. alpha-D-Ribose 1-methylphosphonate 5-phosphate + S-Adenosyl-L-methionine + Reduced acceptor <=> alpha-D-Ribose 1,2-cyclic phosphate 5-phosphate + Methane + L-Methionine + 5'-Deoxyadenosine + Acceptor (R10204, EC 4.7.1.1). Catalysed by alpha-D-ribose 1-methylphosphonate 5-phosphate C-P lyase: phnJ (YPD4_3043).
  alpha-D-Ribose 1,2-cyclic phosphate 5-phosphate => D-Ribose 1,5-bisphosphate. alpha-D-Ribose 1,2-cyclic phosphate 5-phosphate + H2O <=> D-Ribose 1,5-bisphosphate (R10205, EC 3.1.4.55). Catalysed by phosphoribosyl 1,2-cyclic phosphate phosphodiesterase: phnP (YPD4_3048).
